Path2Models BMID000000141049: Tyrosine metabolism
Organism: Shewanella pealeana (strain ATCC 700345 / ANG-SQ1)
13 reactions and 23 genes.
The model assigns no subsystems; reactions are grouped by the KEGG pathway of their KEGG reaction, so a group may be only a fragment of its pathway. Arrows are two-way because the pipeline did not curate directions.

- 2 H(+) + succinate(2-) + NADPH <=> 4-oxobutanoate + H2O + NADP(+) in the intracellular. Succinate-semialdehyde:NADP+ oxidoreductase (EC 1.2.1.16, 1.2.1.79), encoded by Spea_0951 or MetaCyc_GHG5_991_MONOMER.
- 2 H(+) + NADH(2-) + succinate(2-) <=> 4-oxobutanoate + H2O + NAD(+) in the intracellular. Succinate-semialdehyde:NAD+ oxidoreductase (EC 1.2.1.16, 1.2.1.24), encoded by Spea_0951.
- 3,4-dihydroxyphenylethyleneglycol + NAD(+) <=> H(+) + NADH(2-) + 3,4-dihydroxymandelaldehyde in the intracellular. 3,4-dihydroxyphenylethyleneglycol:NAD+ oxidoreductase (EC 1.1.1.1), encoded by Spea_0269 or Spea_1152 or Spea_2044 or Spea_3021 or MetaCyc_GHG5_2140_MONOMER or MetaCyc_GHG5_2397_MONOMER or MetaCyc_GHG5_2761_MONOMER.
- H(+) + NADH(2-) + (4-hydroxyphenyl)acetaldehyde <=> 2-(4-hydroxyphenyl)ethanol + NAD(+) in the intracellular. 4-Hydroxyphenylethanol:NAD+ oxidoreductase (EC 1.1.1.1, 1.1.1.90), encoded by MetaCyc_GHG5_2140_MONOMER or MetaCyc_GHG5_2397_MONOMER or MetaCyc_GHG5_2761_MONOMER.
- 3-maleylpyruvate <=> 3-fumarylpyruvate in the intracellular. 3-Maleylpyruvate cis-trans-isomerase (EC 5.2.1.2, 5.2.1.4), encoded by Spea_1452.
- H(+) + 4-maleylacetoacetate <=> homogentisate + dioxygen in the intracellular. Homogentisate:oxygen 1,2-oxidoreductase (decyclizing) (EC 1.13.11.5), encoded by Spea_1874 or MetaCyc_GHG5_1963_MONOMER.
- CO(2) + homogentisate <=> 3-(4-hydroxyphenyl)pyruvate + dioxygen in the intracellular. 4-Hydroxyphenylpyruvate:oxygen oxidoreductase (hydroxylating,decarboxylating) (EC 1.13.11.27), encoded by Spea_1873 or MetaCyc_GHG5_1962_MONOMER.
- 2-oxoglutarate + L-tyrosine zwitterion <=> 3-(4-hydroxyphenyl)pyruvate + L-glutamate in the intracellular. L-tyrosine:2-oxoglutarate aminotransferase (EC 2.6.1.1, 2.6.1.5, 2.6.1.57, 2.6.1.9), encoded by Spea_2070 or Spea_2458 or Spea_3654 or Spea_2228 or MetaCyc_GHG5_2332_MONOMER.
- H(+) + H2O + dioxygen + L-tyrosine zwitterion <=> H(+) + NH4(+) + 3-(4-hydroxyphenyl)pyruvate + hydrogen peroxide in the intracellular. L-Tyrosine:oxygen oxidoreductase (deaminating) (EC 1.4.3.2), encoded by Spea_2070 or Spea_2228 or Spea_2458 or Spea_3654.
- pyruvate + L-tyrosine zwitterion <=> 3-(4-hydroxyphenyl)pyruvate + L-alanine zwitterion in the intracellular. L-tyrosine:pyruvate aminotransferase (EC 2.6.1.58), encoded by Spea_2070 or Spea_2228 or Spea_2458 or Spea_3654.
- (3E)-5-oxopent-3-ene-1,2,5-tricarboxylate <=> 5-Carboxy-2-oxohept-3-enedioate in the intracellular. 5-Carboxymethyl-2-hydroxymuconate delta2,delta4-2-oxo,delta3-isomerase (EC 5.3.3.10), encoded by Spea_1603.
- 4-maleylacetoacetate <=> 4-fumarylacetoacetate(2-) in the intracellular. 4-Maleylacetoacetate cis-trans-isomerase (EC 5.2.1.2), encoded by MetaCyc_GHG5_1511_MONOMER.
- H2O + 4-fumarylacetoacetate(2-) <=> H(+) + acetoacetate + fumarate(2-) in the intracellular. 4-fumarylacetoacetate fumarylhydrolase (EC 3.7.1.2), encoded by Spea_1451 or MetaCyc_GHG5_1510_MONOMER.